KBase model GCF_000025305.1: Fatty acid biosynthesis
Organism: Acidaminococcus fermentans DSM 20731
22 reactions and 7 genes.
The model file names no subsystems; reactions are grouped by the subsystem or pathway that their identifiers have in BiGG, VMH, KEGG or MetaCyc, so a group may be only a fragment of its pathway.

reaction | equation | compartment | EC | gene rule | PMID
biotin-carboxyl-carrier-protein:carbon-dioxide ligase (ADP-forming) | ATP + H2CO3 + Holo-[carboxylase] ⇌ ADP + Phosphate + H+ + Carboxybiotin-carboxyl-carrier protein | cytosol | 6.3.4.14 | ACFER_RS08125 | -
[Acyl-carrier-protein] acetyltransferase | CoA + H+ + hexadecanoyl-acp ⇌ Palmitoyl-CoA + ACP | cytosol | - | fabD | -
Malonyl-CoA:[acyl-carrier-protein] S-malonyltransferase | H+ + Malonyl-CoA + ACP ⇌ CoA + Malonyl-acyl-carrierprotein- | cytosol | 2.3.1.39, 2.3.1.85, 2.3.1.86 | fabD | -
butyryl-[acyl-carrier protein]:malonyl-[acyl-carrier-protein] C-acyltransferase (decarboxylating) | Butyryl-ACP + Malonyl-acyl-carrierprotein- → CO2 + 3-Oxohexanoyl-[acp] + ACP | cytosol | 2.3.1.179, 2.3.1.180, 2.3.1.41 | ACFER_RS07090 and fabF | -
(3R)-3-Hydroxyhexanoyl-[acyl-carrier-protein]:NADP+ oxidoreductase | NADP + D-3-Hydroxyhexanoyl-[acp] ⇌ NADPH + 3-Oxohexanoyl-[acp] | cytosol | 1.1.1.100, 2.3.1.85, 2.3.1.86 | fabG | -
acetyl-CoA:[acyl-carrier-protein] S-acetyltransferase | Acetyl-CoA + ACP ⇌ CoA + Acetyl-ACP | cytosol | 2.3.1.179, 2.3.1.180, 2.3.1.38 | ACFER_RS07090 and fabF | -
Acyl-[acyl-carrier-protein]:malonyl-[acyl-carrier-protein] C-acyltransferase (decarboxylating) | Malonyl-acyl-carrierprotein- + Acetyl-ACP → CO2 + Acetoacetyl-ACP + ACP | cytosol | 2.3.1.179, 2.3.1.180, 2.3.1.41 | ACFER_RS07090 and fabF | -
(3R)-3-Hydroxybutanoyl-[acyl-carrier protein]:NADP+ oxidoreductase | NADP + (R)-3-Hydroxybutanoyl-[acyl-carrier protein] ⇌ NADPH + Acetoacetyl-ACP | cytosol | 1.1.1.100, 2.3.1.85, 2.3.1.86 | fabG | -
fatty-acyl-ACP synthase (n-C14:0ACP), mitochondrial | H2O + 2 NADP + CO2 + Myristoyl-ACP + ACP → 2 NADPH + 2 H+ + Dodecanoyl-ACP + Malonyl-acyl-carrierprotein- | cytosol | - | - | -
dodecanoyl-[acyl-carrier-protein]:malonyl-[acyl-carrier-protein] C-acyltransferase (decarboxylating) | Dodecanoyl-ACP + Malonyl-acyl-carrierprotein- → CO2 + 3-oxotetradecanoyl-acp + ACP | cytosol | 2.3.1.179, 2.3.1.180, 2.3.1.41 | ACFER_RS07090 and fabF | -
(3R)-3-Hydroxytetradecanoyl-[acyl-carrier-protein]:NADP+ oxidoreductase | NADP + HMA ⇌ NADPH + 3-oxotetradecanoyl-acp | cytosol | 1.1.1.100, 2.3.1.85, 2.3.1.86 | fabG | -
hexanoyl-[acyl-carrier protein]:malonyl-[acyl-carrier-protein] C-acyltransferase (decarboxylating) | H+ + Hexanoyl-ACP + Malonyl-acyl-carrierprotein- → CO2 + 3-oxooctanoyl-acp + ACP | cytosol | 2.3.1.179, 2.3.1.180, 2.3.1.41 | ACFER_RS07090 and fabF | -
(3R)-3-Hydroxyoctanoyl-[acyl-carrier-protein]:NADP+ oxidoreductase | NADP + (R)-3-Hydroxyoctanoyl-[acyl-carrier protein] ⇌ NADPH + H+ + 3-oxooctanoyl-acp | cytosol | 1.1.1.100, 2.3.1.85, 2.3.1.86 | fabG | -
Decanoyl-[acyl-carrier protein]:malonyl-[acyl-carrier-protein] C-acyltransferase (decarboxylating) | Decanoyl-ACP + Malonyl-acyl-carrierprotein- → CO2 + 3-oxododecanoyl-acp + ACP | cytosol | 2.3.1.179, 2.3.1.180, 2.3.1.41 | ACFER_RS07090 and fabF | -
(3R)-3-Hydroxydodecanoyl-[acyl-carrier-protein]:NADP+ oxidoreductase | NADP + D-3-Hydroxydodecanoyl-[acp] ⇌ NADPH + 3-oxododecanoyl-acp | cytosol | 1.1.1.100, 2.3.1.85, 2.3.1.86 | fabG | -
Tetradecanoyl-[acyl-carrier protein]:malonyl-[acyl-carrier-protein] C-acyltransferase (decarboxylating) | Myristoyl-ACP + Malonyl-acyl-carrierprotein- → CO2 + 3-oxohexadecanoyl-acp + ACP | cytosol | 2.3.1.179, 2.3.1.180, 2.3.1.41 | ACFER_RS07090 and fabF | -
(3R)-3-Hydroxypalmitoyl-[acyl-carrier-protein]:NADP+ oxidoreductase | NADP + R-3-hydroxypalmitoyl-acyl-carrierprotein- ⇌ NADPH + 3-oxohexadecanoyl-acp | cytosol | 1.1.1.100, 2.3.1.85, 2.3.1.86 | fabG | -
Octanoyl-[acyl-carrier protein]:malonyl-[acyl-carrier-protein] C-acyltransferase (decarboxylating) | Octanoyl-ACP + Malonyl-acyl-carrierprotein- → CO2 + 3-oxodecanoyl-acp + ACP | cytosol | 2.3.1.179, 2.3.1.180, 2.3.1.41 | ACFER_RS07090 and fabF | -
(3R)-3-Hydroxydecanoyl-[acyl-carrier-protein]:NADP+ oxidoreductase | NADP + (R)-3-Hydroxydecanoyl-[acyl-carrier protein] ⇌ NADPH + H+ + 3-oxodecanoyl-acp | cytosol | 1.1.1.100, 2.3.1.85, 2.3.1.86 | fabG | -
fatty-acid--CoA ligase (hexadecenoate), peroxisomal | ATP + CoA + hexadecenoate ⇌ PPi + AMP + Hexadecenoyl-CoA | cytosol | - | ACFER_RS01980 and ACFER_RS04355 | -
Palmitate:CoA ligase (AMP-forming) | ATP + CoA + Palmitate → PPi + AMP + H+ + Palmitoyl-CoA | cytosol | 6.2.1.3 | ACFER_RS01980 and ACFER_RS04355 | -
Myristicoyl-CoA desaturase (n-C14:0CoA -> n-C14:1CoA) | 2 H2O + NADP + Tetradecenoyl-CoA → NADPH + O2 + 2 H+ + Myristoyl-CoA | cytosol | - | - | -